Pathway: Purine metabolism - Salmonella enterica subsp. enterica serovar Agona SL483
KEGG pathway sea00230
Organism: Salmonella enterica subsp. enterica serovar Agona SL483 (Prokaryotes > Bacteria > Enterobacteria > Salmonella)
Genes are placed on KEGG's reference pathway by orthology. The organism may not use every step.
Class: Metabolism > Nucleotide metabolism

## De novo purine biosynthesis, PRPP + glutamine => IMP (module M00048, complete in this genome)
(1) 5-Phospho-alpha-D-ribose 1-diphosphate + L-Glutamine => 5-Phosphoribosylamine. 5-Phosphoribosylamine + Diphosphate + L-Glutamate <=> L-Glutamine + 5-Phospho-alpha-D-ribose 1-diphosphate + H2O (R01072, EC 2.4.2.14). Catalysed by amidophosphoribosyltransferase: purF (SeAg_B2504).
(2) 5-Phosphoribosylamine => 5'-Phosphoribosylglycinamide. ATP + 5-Phosphoribosylamine + Glycine <=> ADP + Orthophosphate + 5'-Phosphoribosylglycinamide (R04144, EC 6.3.4.13). Catalysed by phosphoribosylamine---glycine ligase: purD (SeAg_B4419).
(3) 5'-Phosphoribosylglycinamide => 5'-Phosphoribosyl-N-formylglycinamide. 10-Formyltetrahydrofolate + 5'-Phosphoribosylglycinamide <=> Tetrahydrofolate + 5'-Phosphoribosyl-N-formylglycinamide (R04325, EC 2.1.2.2). Catalysed by phosphoribosylglycinamide formyltransferase 1: purN (SeAg_B2648). Alternatively: Formate + ATP + 5'-Phosphoribosylglycinamide <=> ADP + Orthophosphate + 5'-Phosphoribosyl-N-formylglycinamide (R06974, EC 6.3.1.21). Catalysed by phosphoribosylglycinamide formyltransferase 2: purT (SeAg_B1241).
(4) 5'-Phosphoribosyl-N-formylglycinamide => 2-(Formamido)-N1-(5'-phosphoribosyl)acetamidine. ATP + 5'-Phosphoribosyl-N-formylglycinamide + L-Glutamine + H2O <=> ADP + Orthophosphate + 2-(Formamido)-N1-(5'-phosphoribosyl)acetamidine + L-Glutamate (R04463, EC 6.3.5.3). Catalysed by phosphoribosylformylglycinamidine synthase: purL (SeAg_B2727).
(5) 2-(Formamido)-N1-(5'-phosphoribosyl)acetamidine => Aminoimidazole ribotide. ATP + 2-(Formamido)-N1-(5'-phosphoribosyl)acetamidine <=> ADP + Orthophosphate + Aminoimidazole ribotide (R04208, EC 6.3.3.1). Catalysed by phosphoribosylformylglycinamidine cyclo-ligase: purM (SeAg_B2647).
(6) Aminoimidazole ribotide => 5-Carboxyamino-1-(5-phospho-D-ribosyl)imidazole. ATP + Aminoimidazole ribotide + HCO3- <=> ADP + Orthophosphate + 5-Carboxyamino-1-(5-phospho-D-ribosyl)imidazole (R07404, EC 6.3.4.18). Catalysed by 5-(carboxyamino)imidazole ribonucleotide synthase: purK (SeAg_B0579).
(7) 5-Carboxyamino-1-(5-phospho-D-ribosyl)imidazole <=> 1-(5-Phospho-D-ribosyl)-5-amino-4-imidazolecarboxylate (R07405, EC 5.4.99.18). Catalysed by 5-(carboxyamino)imidazole ribonucleotide mutase: purE (SeAg_B0580).
(8) 1-(5-Phospho-D-ribosyl)-5-amino-4-imidazolecarboxylate <=> 1-(5'-Phosphoribosyl)-5-amino-4-(N-succinocarboxamide)-imidazole. ATP + 1-(5-Phospho-D-ribosyl)-5-amino-4-imidazolecarboxylate + L-Aspartate <=> ADP + Orthophosphate + 1-(5'-Phosphoribosyl)-5-amino-4-(N-succinocarboxamide)-imidazole (R04591, EC 6.3.2.6). Catalysed by phosphoribosylaminoimidazole-succinocarboxamide synthase: purC (SeAg_B2632).
(9) 1-(5'-Phosphoribosyl)-5-amino-4-(N-succinocarboxamide)-imidazole <=> 1-(5'-Phosphoribosyl)-5-amino-4-imidazolecarboxamide. 1-(5'-Phosphoribosyl)-5-amino-4-(N-succinocarboxamide)-imidazole <=> Fumarate + 1-(5'-Phosphoribosyl)-5-amino-4-imidazolecarboxamide (R04559, EC 4.3.2.2). Catalysed by adenylosuccinate lyase: purB (SeAg_B1952).
(10) 1-(5'-Phosphoribosyl)-5-amino-4-imidazolecarboxamide => 1-(5'-Phosphoribosyl)-5-formamido-4-imidazolecarboxamide. 10-Formyltetrahydrofolate + 1-(5'-Phosphoribosyl)-5-amino-4-imidazolecarboxamide <=> Tetrahydrofolate + 1-(5'-Phosphoribosyl)-5-formamido-4-imidazolecarboxamide (R04560, EC 2.1.2.3). Catalysed by phosphoribosylaminoimidazolecarboxamide formyltransferase / IMP cyclohydrolase: purH (SeAg_B4420).
(11) 1-(5'-Phosphoribosyl)-5-formamido-4-imidazolecarboxamide <=> IMP. IMP + H2O <=> 1-(5'-Phosphoribosyl)-5-formamido-4-imidazolecarboxamide (R01127, EC 3.5.4.10). Catalysed by phosphoribosylaminoimidazolecarboxamide formyltransferase / IMP cyclohydrolase: purH.

## Guanine ribonucleotide biosynthesis, IMP => GDP,GTP (module M00050, complete in this genome)
(1) IMP => Xanthosine 5'-phosphate. IMP + NAD+ + H2O <=> Xanthosine 5'-phosphate + NADH + H+ (R01130, EC 1.1.1.205). Catalysed by IMP dehydrogenase: guaB (SeAg_B2660).
(2) Xanthosine 5'-phosphate => GMP. ATP + Xanthosine 5'-phosphate + Ammonia <=> AMP + Diphosphate + GMP (R01230, EC 6.3.5.2). Catalysed by GMP synthase (glutamine-hydrolysing): SeAg_B2582, guaA (SeAg_B2659). Alternatively: ATP + Xanthosine 5'-phosphate + L-Glutamine + H2O <=> AMP + Diphosphate + GMP + L-Glutamate (R01231, EC 6.3.5.2). Catalysed by GMP synthase (glutamine-hydrolysing): SeAg_B2582, guaA.
(3) GMP <=> GDP. ATP + GMP <=> ADP + GDP (R00332, EC 2.7.4.8). Catalysed by guanylate kinase: gmk (SeAg_B3957).
(4) GDP <=> GTP. ATP + GDP <=> ADP + GTP (R00330, EC 2.7.4.6). Catalysed by nucleoside-diphosphate kinase: ndk (SeAg_B2678).

## Adenine ribonucleotide biosynthesis, IMP => ADP,ATP (module M00049, complete in this genome)
(1) IMP => N6-(1,2-Dicarboxyethyl)-AMP. GTP + IMP + L-Aspartate <=> GDP + Orthophosphate + N6-(1,2-Dicarboxyethyl)-AMP (R01135, EC 6.3.4.4). Catalysed by adenylosuccinate synthase: purA (SeAg_B4644).
(2) N6-(1,2-Dicarboxyethyl)-AMP => AMP. N6-(1,2-Dicarboxyethyl)-AMP <=> Fumarate + AMP (R01083, EC 4.3.2.2). Catalysed by adenylosuccinate lyase: purB.
(3) AMP <=> ADP. ATP + AMP <=> 2 ADP (R00127, EC 2.7.4.3). Catalysed by adenylate kinase: adk (SeAg_B0533).
(4) ADP <=> ATP. ATP + NDP <=> ADP + Nucleoside triphosphate (R00331, EC 2.7.4.6). Catalysed by nucleoside-diphosphate kinase: ndk.

## Deoxyribonucleotide biosynthesis, ADP/GDP/CDP/UDP => dATP/dGTP/dCTP/dUTP (module M00053, complete in this genome)
(1) ADP => dADP. dADP + Thioredoxin disulfide + H2O <=> Thioredoxin + ADP (R02017, EC 1.17.4.1). Catalysed by ribonucleoside-diphosphate reductase alpha chain: nrdA (SeAg_B2413), SeAg_B2924; ribonucleoside-diphosphate reductase beta chain: nrdB (SeAg_B2414), SeAg_B2925.
(2) dADP <=> dATP. ATP + dADP <=> ADP + dATP (R01137, EC 2.7.4.6). Catalysed by nucleoside-diphosphate kinase: ndk.
(3) New starting compound: GDP => dGDP. dGDP + Thioredoxin disulfide + H2O <=> GDP + Thioredoxin (R02019, EC 1.17.4.1). Catalysed by ribonucleoside-diphosphate reductase alpha chain: nrdA, SeAg_B2924; ribonucleoside-diphosphate reductase beta chain: nrdB, SeAg_B2925.
(4) dGDP <=> dGTP. ATP + dGDP <=> ADP + dGTP (R01857, EC 2.7.4.6). Catalysed by nucleoside-diphosphate kinase: ndk.
(5) New starting compound: CDP => dCDP. dCDP + Thioredoxin disulfide + H2O <=> Thioredoxin + CDP (R02024, EC 1.17.4.1). Catalysed by ribonucleoside-diphosphate reductase alpha chain: nrdA, SeAg_B2924; ribonucleoside-diphosphate reductase beta chain: nrdB, SeAg_B2925.
(6) dCDP => dCTP. ATP + dCDP <=> ADP + dCTP (R02326, EC 2.7.4.6). Catalysed by nucleoside-diphosphate kinase: ndk.
(7) New starting compound: UDP => dUDP. dUDP + Thioredoxin disulfide + H2O <=> Thioredoxin + UDP (R02018, EC 1.17.4.1). Catalysed by ribonucleoside-diphosphate reductase alpha chain: nrdA, SeAg_B2924; ribonucleoside-diphosphate reductase beta chain: nrdB, SeAg_B2925.
(8) dUDP => dUTP. ATP + dUDP <=> ADP + dUTP (R02331, EC 2.7.4.6). Catalysed by nucleoside-diphosphate kinase: ndk.

## Adenine ribonucleotide degradation, AMP => Urate (module M00958, partly present)
(1) AMP => IMP. Reaction R00181. No gene is listed for this step.
(2) IMP => Inosine. IMP + H2O <=> Inosine + Orthophosphate (R01126, EC 3.1.3.5, 3.1.3.-). Catalysed by 5'-nucleotidase: SeAg_B0728; 5'/3'-nucleotidase: surE (SeAg_B3052); 5'-nucleotidase / UDP-sugar diphosphatase: SeAg_B0540; GMP/IMP 5'-nucleotidase: SeAg_B3695.
(3) From the substrate of step 1: AMP => Adenosine. AMP + H2O <=> Adenosine + Orthophosphate (R00183, EC 3.1.3.5). Catalysed by 5'-nucleotidase: SeAg_B0728; 5'/3'-nucleotidase: surE; 5'-nucleotidase / UDP-sugar diphosphatase: SeAg_B0540.
(4) Adenosine => Inosine. Adenosine + H2O <=> Inosine + Ammonia (R01560, EC 3.5.4.4). Catalysed by adenosine deaminase: add (SeAg_B1711); purine-nucleoside/S-methyl-5'-thioadenosine phosphorylase / adenosine deaminase: SeAg_B2773.
(5) Inosine <=> Hypoxanthine. Inosine + Orthophosphate <=> Hypoxanthine + alpha-D-Ribose 1-phosphate (R01863, EC 2.4.2.1). Catalysed by purine-nucleoside phosphorylase: xapA (SeAg_B2566); purine-nucleoside phosphorylase: deoD (SeAg_B4892); purine-nucleoside/S-methyl-5'-thioadenosine phosphorylase / adenosine deaminase: SeAg_B2773; purine/pyrimidine-nucleoside phosphorylase: SeAg_B0428.
(6) Hypoxanthine => Xanthine. Reaction R01768 or R01769. No gene is listed for this step.
(7) Xanthine => Urate. Reaction R02103 or R02107. No gene is listed for this step.

## Guanine ribonucleotide degradation, GMP => Urate (module M00959, partly present)
(1) GMP => Guanosine. GMP + H2O <=> Guanosine + Orthophosphate (R01227, EC 3.1.3.5, 3.1.3.-). Catalysed by 5'-nucleotidase: SeAg_B0728; 5'/3'-nucleotidase: surE; 5'-nucleotidase / UDP-sugar diphosphatase: SeAg_B0540; GMP/IMP 5'-nucleotidase: SeAg_B3695.
(2) Guanosine <=> Guanine. Guanosine + Orthophosphate <=> Guanine + alpha-D-Ribose 1-phosphate (R02147, EC 2.4.2.1). Catalysed by purine-nucleoside phosphorylase: xapA; purine-nucleoside phosphorylase: deoD; purine-nucleoside/S-methyl-5'-thioadenosine phosphorylase / adenosine deaminase: SeAg_B2773; purine/pyrimidine-nucleoside phosphorylase: SeAg_B0428.
(3) Guanine => Xanthine. Reaction R01676. No gene is listed for this step.
(4) Xanthine => Urate. Reaction R02103 or R02107. No gene is listed for this step.

## Further reactions
5-Hydroxyisourate => 5-Hydroxy-2-oxo-4-ureido-2,5-dihydro-1H-imidazole-5-carboxylate. 5-Hydroxyisourate + H2O <=> 5-Hydroxy-2-oxo-4-ureido-2,5-dihydro-1H-imidazole-5-carboxylate (R06601, EC 3.5.2.17). Catalysed by 5-hydroxyisourate hydrolase: uraH (SeAg_B1056).
(S)-Allantoin <=> Allantoate. (S)-Allantoin + H2O <=> Allantoate (R02425, EC 3.5.2.5). Catalysed by allantoinase: allB (SeAg_B0569).
D-Ribose 5-phosphate => 5-Phospho-alpha-D-ribose 1-diphosphate. ATP + D-Ribose 5-phosphate <=> AMP + 5-Phospho-alpha-D-ribose 1-diphosphate (R01049, EC 2.7.6.1). Catalysed by ribose-phosphate pyrophosphokinase: prs (SeAg_B1357).
1-(5'-Phosphoribosyl)-5-amino-4-imidazolecarboxamide <=> 5-Amino-4-imidazolecarboxyamide. 1-(5'-Phosphoribosyl)-5-amino-4-imidazolecarboxamide + Diphosphate <=> 5-Amino-4-imidazolecarboxyamide + 5-Phospho-alpha-D-ribose 1-diphosphate (R04378, EC 2.4.2.7). Catalysed by adenine phosphoribosyltransferase: apt (SeAg_B0527).
AMP => Adenine. AMP + H2O <=> Adenine + D-Ribose 5-phosphate (R00182, EC 3.2.2.4). Catalysed by AMP nucleosidase: amn (SeAg_B2112); pyrimidine/purine-5'-nucleotide nucleosidase: SeAg_B3111.
Hypoxanthine => IMP. IMP + Diphosphate <=> Hypoxanthine + 5-Phospho-alpha-D-ribose 1-diphosphate (R01132, EC 2.4.2.8). Catalysed by hypoxanthine phosphoribosyltransferase: hpt (SeAg_B0202).
Adenine <=> Deoxyadenosine. Deoxyadenosine + Orthophosphate <=> Adenine + 2-Deoxy-D-ribose 1-phosphate (R02557, EC 2.4.2.1). Catalysed by purine-nucleoside phosphorylase: xapA; purine-nucleoside phosphorylase: deoD.
dAMP <=> dADP. ATP + dAMP <=> ADP + dADP (R01547, EC 2.7.4.3). Catalysed by adenylate kinase: adk.
dAMP <=> Deoxyadenosine. dAMP + H2O <=> Deoxyadenosine + Orthophosphate (R02088, EC 3.1.3.5, 3.1.3.89). Catalysed by 5'-nucleotidase: SeAg_B0728; 5'/3'-nucleotidase: surE; 5'-deoxynucleotidase: SeAg_B2472; 5'-nucleotidase / UDP-sugar diphosphatase: SeAg_B0540.
Deoxyadenosine => Deoxyinosine. Deoxyadenosine + H2O <=> Deoxyinosine + Ammonia (R02556, EC 3.5.4.4). Catalysed by adenosine deaminase: add.
Deoxyinosine <=> Hypoxanthine. Deoxyinosine + Orthophosphate <=> Hypoxanthine + 2-Deoxy-D-ribose 1-phosphate (R02748, EC 2.4.2.1). Catalysed by purine-nucleoside phosphorylase: xapA; purine-nucleoside phosphorylase: deoD.
AMP <=> Adenine. AMP + Diphosphate <=> Adenine + 5-Phospho-alpha-D-ribose 1-diphosphate (R00190, EC 2.4.2.7). Catalysed by adenine phosphoribosyltransferase: apt.
Inosine <=> IMP. ATP + Inosine <=> ADP + IMP (R01131, EC 2.7.1.73). Catalysed by inosine kinase: gsk (SeAg_B0537).
Adenosine <=> Adenine. Adenosine + Orthophosphate <=> Adenine + alpha-D-Ribose 1-phosphate (R01561, EC 2.4.2.1). Catalysed by purine-nucleoside phosphorylase: xapA; purine-nucleoside phosphorylase: deoD; purine-nucleoside/S-methyl-5'-thioadenosine phosphorylase / adenosine deaminase: SeAg_B2773; purine/pyrimidine-nucleoside phosphorylase: SeAg_B0428.
Xanthine => Xanthosine 5'-phosphate. Xanthosine 5'-phosphate + Diphosphate <=> Xanthine + 5-Phospho-alpha-D-ribose 1-diphosphate (R02142, EC 2.4.2.22, 2.4.2.8). Catalysed by hypoxanthine phosphoribosyltransferase: hpt; xanthine phosphoribosyltransferase: gpt (SeAg_B0351).
Xanthosine 5'-phosphate => Xanthosine. Xanthosine 5'-phosphate + H2O <=> Xanthosine + Orthophosphate (R02719, EC 3.1.3.5). Catalysed by 5'-nucleotidase: SeAg_B0728; 5'/3'-nucleotidase: surE; 5'-nucleotidase / UDP-sugar diphosphatase: SeAg_B0540.
Xanthosine <=> Xanthine. Xanthosine + Orthophosphate <=> Xanthine + alpha-D-Ribose 1-phosphate (R02297, EC 2.4.2.1). Catalysed by purine-nucleoside phosphorylase: xapA; purine-nucleoside phosphorylase: deoD; purine/pyrimidine-nucleoside phosphorylase: SeAg_B0428.
Allantoate => (S)-Ureidoglycine. Allantoate + H2O <=> (S)-Ureidoglycine + Ammonia + CO2 (R02423, EC 3.5.3.9). Catalysed by allantoate deiminase: allC (SeAg_B0573).
(S)-Ureidoglycine => (S)-Ureidoglycolate. (S)-Ureidoglycine + H2O <=> (S)-Ureidoglycolate + Ammonia (R05554, EC 3.5.3.26). Catalysed by (S)-ureidoglycine aminohydrolase: SeAg_B0572.
(S)-Ureidoglycolate <=> Urea + Glyoxylate. (S)-Ureidoglycolate <=> Glyoxylate + Urea (R00776, EC 4.3.2.3). Catalysed by ureidoglycolate lyase: allA (SeAg_B0562).
(S)-Ureidoglycolate => Oxalureate. (S)-Ureidoglycolate + NAD+ <=> Oxalureate + NADH + H+ (R02935, EC 1.1.1.350). Catalysed by ureidoglycolate dehydrogenase (NAD+): allD (SeAg_B0574).
Oxalureate => Oxamate + Carbamoyl phosphate. Carbamoyl phosphate + Oxamate <=> Orthophosphate + Oxalureate (R02937, EC 2.1.3.5). Catalysed by oxamate carbamoyltransferase subunit AllF: SeAg_B0575; oxamate carbamoyltransferase subunit AllG: SeAg_B0576; oxamate carbamoyltransferase subunit AllH: SeAg_B0577.
Carbamoyl phosphate => HCO3- + Ammonia. ATP + Ammonia + HCO3- <=> ADP + Carbamoyl phosphate + H2O (R00150, EC 2.7.2.2). Catalysed by carbamate kinase: arcC (SeAg_B0578), arcC (SeAg_B4750).
(S)-Ureidoglycolate => Oxalureate. (S)-Ureidoglycolate + NADP+ <=> Oxalureate + NADPH + H+ (R02936, EC 1.1.1.154). Catalysed by ureidoglycolate dehydrogenase (NAD+): allD.
P1,P4-Bis(5'-adenosyl)tetraphosphate => ADP. P1,P4-Bis(5'-adenosyl)tetraphosphate + H2O <=> 2 ADP (R00125, EC 3.6.1.41). Catalysed by bis(5'-nucleosyl)-tetraphosphatase (symmetrical): SeAg_B0097.
ATP => AMP. ATP + H2O <=> AMP + Diphosphate (R00087, EC 3.6.1.9). Catalysed by nucleoside triphosphate diphosphatase: SeAg_B3087.
ATP => 3',5'-Cyclic AMP. ATP <=> 3',5'-Cyclic AMP + Diphosphate (R00089, EC 4.6.1.1). Catalysed by adenylate cyclase, class 1: cyaA (SeAg_B4167).
3',5'-Cyclic AMP => AMP. 3',5'-Cyclic AMP + H2O <=> AMP (R00191, EC 3.1.4.53). Catalysed by 3',5'-cyclic-AMP phosphodiesterase: icc (SeAg_B3364).
ATP => dATP. ATP + Formate <=> dATP + CO2 + H2O (R11634, EC 1.1.98.6). Catalysed by ribonucleoside-triphosphate reductase (formate): nrdD (SeAg_B4734).
GMP => IMP. IMP + Ammonia + NADP+ <=> GMP + NADPH + H+ (R01134, EC 1.7.1.7). Catalysed by GMP reductase: guaC (SeAg_B0161).
GMP <=> Guanosine. ATP + Guanosine <=> ADP + GMP (R01228, EC 2.7.1.73). Catalysed by inosine kinase: gsk.
Guanine => GMP. GMP + Diphosphate <=> Guanine + 5-Phospho-alpha-D-ribose 1-diphosphate (R01229, EC 2.4.2.22, 2.4.2.8). Catalysed by hypoxanthine phosphoribosyltransferase: hpt; xanthine phosphoribosyltransferase: gpt.
dGTP => dGMP. dGTP + H2O <=> dGMP + Diphosphate (R01855, EC 3.6.1.-). Catalysed by XTP/dITP diphosphohydrolase: rdgB (SeAg_B3266).
dGMP <=> Deoxyguanosine. dGMP + H2O <=> Deoxyguanosine + Orthophosphate (R01968, EC 3.1.3.5, 3.1.3.89). Catalysed by 5'-nucleotidase: SeAg_B0728; 5'/3'-nucleotidase: surE; 5'-deoxynucleotidase: SeAg_B2472; 5'-nucleotidase / UDP-sugar diphosphatase: SeAg_B0540.
dGMP <=> dGDP. ATP + dGMP <=> ADP + dGDP (R02090, EC 2.7.4.8). Catalysed by guanylate kinase: gmk.
N6-Succino-2-amino-2'-deoxyadenylate => dZMP. N6-Succino-2-amino-2'-deoxyadenylate <=> dZMP + Fumarate (R12851, EC 4.3.2.2). Catalysed by adenylosuccinate lyase: purB.
dZMP => dZDP. dZMP + ATP <=> dZDP + ADP (R12852, EC 2.7.4.8). Catalysed by guanylate kinase: gmk.
dZDP => dZTP. dZDP + ATP <=> dZTP + ADP (R12853, EC 2.7.4.6). Catalysed by nucleoside-diphosphate kinase: ndk.
Deoxyguanosine <=> Guanine. Deoxyguanosine + Orthophosphate <=> Guanine + 2-Deoxy-D-ribose 1-phosphate (R01969, EC 2.4.2.1). Catalysed by purine-nucleoside phosphorylase: xapA; purine-nucleoside phosphorylase: deoD.
dGTP => Deoxyguanosine. dGTP + H2O <=> Deoxyguanosine + Triphosphate (R01856, EC 3.1.5.1). Catalysed by dGTPase: dgt (SeAg_B0247).
GTP => GMP. GTP + H2O <=> GMP + Diphosphate (R00426, EC 3.6.1.9). Catalysed by nucleoside triphosphate diphosphatase: SeAg_B3087.
GTP => Guanosine 3'-diphosphate 5'-triphosphate. ATP + GTP <=> AMP + Guanosine 3'-diphosphate 5'-triphosphate (R00429, EC 2.7.6.5). Catalysed by GTP pyrophosphokinase: relA (SeAg_B3097); GTP diphosphokinase / guanosine-3',5'-bis(diphosphate) 3'-diphosphatase: SeAg_B3959; GTP pyrophosphokinase: SeAg_B2070.
Guanosine 3'-diphosphate 5'-triphosphate <=> Guanosine 3',5'-bis(diphosphate). Guanosine 3'-diphosphate 5'-triphosphate + H2O <=> Guanosine 3',5'-bis(diphosphate) + Orthophosphate (R03409, EC 3.6.1.11, 3.6.1.40). Catalysed by exopolyphosphatase / guanosine-5'-triphosphate,3'-diphosphate pyrophosphatase: SeAg_B2650, SeAg_B4140.
Guanosine 3',5'-bis(diphosphate) <=> GDP. Guanosine 3',5'-bis(diphosphate) + H2O <=> GDP + Diphosphate (R00336, EC 3.1.7.2). Catalysed by GTP diphosphokinase / guanosine-3',5'-bis(diphosphate) 3'-diphosphatase: SeAg_B3959.
GTP => 3',5'-Cyclic GMP. GTP <=> 3',5'-Cyclic GMP + Diphosphate (R00434, EC 4.6.1.1). Catalysed by adenylate cyclase, class 1: cyaA.
GTP => dGTP. GTP + Formate <=> dGTP + CO2 + H2O (R11633, EC 1.1.98.6). Catalysed by ribonucleoside-triphosphate reductase (formate): nrdD.
ITP => IDP. ITP + H2O <=> IDP + Orthophosphate (R00719, EC 3.6.1.73). Catalysed by inosine/xanthosine triphosphatase: SeAg_B4908.
IDP <=> ITP. ATP + IDP <=> ADP + ITP (R00722, EC 2.7.4.6). Catalysed by nucleoside-diphosphate kinase: ndk.
ITP => IMP. ITP + H2O <=> IMP + Diphosphate (R00720, EC 3.6.1.66). Catalysed by XTP/dITP diphosphohydrolase: rdgB; nucleoside triphosphate diphosphatase: SeAg_B3087.
ADP-ribose => D-Ribose 5-phosphate. ADP-ribose + H2O <=> AMP + D-Ribose 5-phosphate (R01054, EC 3.6.1.13, 3.6.1.-). Catalysed by ADP-ribose diphosphatase: SeAg_B3366; ADP compounds hydrolase: SeAg_B3693.
alpha-D-Ribose 1-phosphate <=> D-Ribose 5-phosphate (R01057, EC 5.4.2.2, 5.4.2.7). Catalysed by phosphoglucomutase: pgm (SeAg_B0745); phosphopentomutase: deoB (SeAg_B4891).
XTP => Xanthosine 5'-phosphate. XTP + H2O <=> Xanthosine 5'-phosphate + Diphosphate (R02720, EC 3.6.1.66). Catalysed by XTP/dITP diphosphohydrolase: rdgB.
dIDP <=> dITP. ATP + dIDP <=> ADP + dITP (R03530, EC 2.7.4.6). Catalysed by nucleoside-diphosphate kinase: ndk.
dITP => 2'-Deoxyinosine 5'-phosphate. dITP + H2O <=> 2'-Deoxyinosine 5'-phosphate + Diphosphate (R03531, EC 3.6.1.66). Catalysed by XTP/dITP diphosphohydrolase: rdgB.
2',3'-Cyclic AMP => 3'-AMP. 2',3'-Cyclic AMP + H2O <=> 3'-AMP (R03537, EC 3.1.4.16). Catalysed by 2',3'-cyclic-nucleotide 2'-phosphodiesterase / 3'-nucleotidase: cpdB (SeAg_B4681).
3'-AMP => Adenosine. 3'-AMP + H2O <=> Adenosine + Orthophosphate (R01562, EC 3.1.3.6). Catalysed by 2',3'-cyclic-nucleotide 2'-phosphodiesterase / 3'-nucleotidase: cpdB; 5'/3'-nucleotidase: surE.
2',3'-Cyclic GMP => Guanosine 3'-phosphate. 2',3'-Cyclic GMP + H2O <=> Guanosine 3'-phosphate (R05135, EC 3.1.4.16). Catalysed by 2',3'-cyclic-nucleotide 2'-phosphodiesterase / 3'-nucleotidase: cpdB.
Guanosine 3'-phosphate => Guanosine. Guanosine 3'-phosphate + H2O <=> Guanosine + Orthophosphate (R02148, EC 3.1.3.6). Catalysed by 2',3'-cyclic-nucleotide 2'-phosphodiesterase / 3'-nucleotidase: cpdB; 5'/3'-nucleotidase: surE.
Sulfate => Adenylyl sulfate. ATP + Sulfate <=> Diphosphate + Adenylyl sulfate (R00529, EC 2.7.7.4). Catalysed by sulfate adenylyltransferase subunit 1: SeAg_B3059; sulfate adenylyltransferase subunit 2: cysD (SeAg_B3060).
Adenylyl sulfate => 3'-Phosphoadenylyl sulfate. ATP + Adenylyl sulfate <=> ADP + 3'-Phosphoadenylyl sulfate (R00509, EC 2.7.1.25). Catalysed by adenylylsulfate kinase: cysC (SeAg_B3058).

## Modules complete in this genome
De novo purine biosynthesis, PRPP + glutamine => IMP (M00048)
Adenine ribonucleotide biosynthesis, IMP => ADP,ATP (M00049)
Guanine ribonucleotide biosynthesis, IMP => GDP,GTP (M00050)
Deoxyribonucleotide biosynthesis, ADP/GDP/CDP/UDP => dATP/dGTP/dCTP/dUTP (M00053)
PRPP biosynthesis, ribose-5P => PRPP (M00005)
